KBase model GCF_000020005.1: Fatty Acid Degradation
Organism: Natranaerobius thermophilus JW/NM-WN-LF
4 reactions and 4 genes.
The model file names no subsystems; reactions are grouped by the subsystem or pathway that their identifiers have in BiGG, VMH, KEGG or MetaCyc, so a group may be only a fragment of its pathway.

- NAD + (S)-3-Hydroxybutyryl-CoA ⇌ NADH + H+ + Acetoacetyl-CoA in the cytosol. (S)-3-Hydroxybutanoyl-CoA:NAD+ oxidoreductase (EC 1.1.1.211, 1.1.1.35), encoded by NTHER_RS05200 and NTHER_RS05205 and NTHER_RS09495.
- 2 Acetyl-CoA ⇌ CoA + Acetoacetyl-CoA in the cytosol. Acetyl-CoA:acetyl-CoA C-acetyltransferase (EC 2.3.1.9), encoded by NTHER_RS09660 or NTHER_RS09660.
- 7 NADH + NADP + 8 Acetyl-CoA + 7 H2O2 + 7 H+ → 7 H2O + 7 NAD + NADPH + 7 O2 + 7 CoA + Hexadecenoyl-CoA in the cytosol. Fatty acid oxidation (double bond on even num. carbon), peroxisomal, no gene assigned.
- 8 NADH + 9 Acetyl-CoA + 7 H2O2 + 9 H+ → 8 H2O + 8 NAD + 7 O2 + 8 CoA + Octadecenoyl-CoA in the cytosol. Fatty acid oxidation (double bond on odd num. carbon), peroxisomal, no gene assigned.

Genes: NTHER_RS05200, NTHER_RS05205, NTHER_RS09495, NTHER_RS09660